Pseudomonas_SEED_model (gregmedlock/psy_recon): Transport
Organism: an organism or community that the file does not name
138 reactions.
The model file names no subsystems; reactions are grouped by the subsystem or pathway that their identifiers have in BiGG, VMH, KEGG or MetaCyc, so a group may be only a fragment of its pathway.

reaction | equation | compartment | EC | gene rule | PMID
Transport of dicarboxylates extracellular | H+ [extracellular_0] + Fumarate [extracellular_0] <-> H+ [cytosol_0] + Fumarate [cytosol_0] | several | 2.A.56.-.- | - | -
nitrite transport in via proton symport reversible | H+ [extracellular_0] + Nitrite [extracellular_0] <-> H+ [cytosol_0] + Nitrite [cytosol_0] | several | - | - | -
Nitrate reductase (Menaquinol-8) | 2 H+ [cytosol_0] + Nitrate [cytosol_0] + Menaquinol 8 [cytosol_0] <-> H2O [cytosol_0] + 2 H+ [extracellular_0] + Nitrite [cytosol_0] + Menaquinone 8 [cytosol_0] | several | - | - | -
hydrogenase (ubiquinone-8: 2 protons) | 2 H+ [cytosol_0] + H2 [cytosol_0] + Ubiquinone-8 [cytosol_0] -> 2 H+ [extracellular_0] + Ubiquinol-8 [cytosol_0] | several | 1.18.99.1 | - | -
Transport of succinate extracellular | Succinate [extracellular_0] + H+ [extracellular_0] <-> Succinate [cytosol_0] + H+ [cytosol_0] | several | 2.A.56.-.- | - | -
L-methionine R-oxide transport via ABC system | H2O [cytosol_0] + ATP [cytosol_0] + L-methionine R-oxide [extracellular_0] -> ADP [cytosol_0] + Phosphate [cytosol_0] + H+ [cytosol_0] + L-methionine R-oxide [cytosol_0] | several | - | - | -
Lead (Pb+2) ABC transporter | H2O [cytosol_0] + ATP [cytosol_0] + Pb [cytosol_0] -> ADP [cytosol_0] + Phosphate [cytosol_0] + H+ [cytosol_0] + Pb [extracellular_0] | several | - | - | -
D xylose transport via ABC system | H2O [cytosol_0] + ATP [cytosol_0] + Xylose [extracellular_0] -> ADP [cytosol_0] + Phosphate [cytosol_0] + H+ [cytosol_0] + Xylose [cytosol_0] | several | - | - | -
oligopeptide transporting ATPase | H2O [cytosol_0] + ATP [cytosol_0] + L-alanylglycine [extracellular_0] -> ADP [cytosol_0] + Phosphate [cytosol_0] + H+ [cytosol_0] + L-alanylglycine [cytosol_0] | several | 3.6.3.23, 3.A.1.5.- | - | -
Dipeptide transport via ABC system (ala-thr) | H2O [cytosol_0] + ATP [cytosol_0] + ala-L-Thr-L [extracellular_0] -> ADP [cytosol_0] + Phosphate [cytosol_0] + H+ [cytosol_0] + ala-L-Thr-L [cytosol_0] | several | 3.A.1.5.- | - | -
phosphate ABC transporter permease protein | PPi [cytosol_0] + H+ [cytosol_0] -> PPi [extracellular_0] + H+ [extracellular_0] | several | - | - | -
Dipeptide transport via ABC system (ala-glu) | H2O [cytosol_0] + ATP [cytosol_0] + ala-L-glu-L [extracellular_0] -> ADP [cytosol_0] + Phosphate [cytosol_0] + H+ [cytosol_0] + ala-L-glu-L [cytosol_0] | several | 3.A.1.5.- | - | -
salicin transport via PEP:Pyr PTS | Phosphoenolpyruvate [cytosol_0] + Salicin [extracellular_0] <-> Pyruvate [cytosol_0] + Salicin-6P [cytosol_0] | several | - | - | -
D-glucosamine transport via PEP:Pyr PTS | Phosphoenolpyruvate [cytosol_0] + GLUM [extracellular_0] <-> Pyruvate [cytosol_0] + D-Glucosamine phosphate [cytosol_0] | several | - | - | -
D-fructose transport via PEP:Pyr PTS | Phosphoenolpyruvate [cytosol_0] + D-Fructose [extracellular_0] <-> Pyruvate [cytosol_0] + D-fructose-1-phosphate [cytosol_0] | several | - | - | -
mannitol transport via PEP:Pyr PTS | Phosphoenolpyruvate [cytosol_0] + D-Mannitol [extracellular_0] <-> Pyruvate [cytosol_0] + D-mannitol-1-phosphate [cytosol_0] | several | - | - | -
maltose transport via PEP:Pyr PTS | Phosphoenolpyruvate [cytosol_0] + Maltose [extracellular_0] <-> Pyruvate [cytosol_0] + maltose-6-phosphate [cytosol_0] | several | - | - | -
sucrose transport via PEP:Pyr PTS | Phosphoenolpyruvate [cytosol_0] + Sucrose [extracellular_0] <-> Pyruvate [cytosol_0] + 6-Phosphosucrose [cytosol_0] | several | - | - | -
Galactitol transport via PEP:Pyr PTS | Phosphoenolpyruvate [cytosol_0] + Dulcose [extracellular_0] <-> Pyruvate [cytosol_0] + Galactitol 1-phosphate [cytosol_0] | several | - | - | -
N-Acetyl-D-glucosamine transport via PEP:Pyr PTS | Phosphoenolpyruvate [cytosol_0] + N-Acetyl-D-glucosamine [extracellular_0] <-> Pyruvate [cytosol_0] + N-Acetyl-D-glucosamine 6-phosphate [cytosol_0] | several | - | - | -
arbutin transport via PEP:Pyr PTS | Phosphoenolpyruvate [cytosol_0] + Ursin [extracellular_0] <-> Pyruvate [cytosol_0] + Arbutin-6P [cytosol_0] | several | - | - | -
D-sorbitol transport via PEP:Pyr PTS | Phosphoenolpyruvate [cytosol_0] + Sorbitol [extracellular_0] <-> Pyruvate [cytosol_0] + Sorbitol 6-phosphate [cytosol_0] | several | - | - | -
D-mannose transport via PEP:Pyr PTS | Phosphoenolpyruvate [cytosol_0] + D-Mannose [extracellular_0] <-> Pyruvate [cytosol_0] + D-mannose-6-phosphate [cytosol_0] | several | - | - | -
D glucose transport via PEP Pyr PTS | D-Glucose [extracellular_0] + Phosphoenolpyruvate [cytosol_0] <-> Pyruvate [cytosol_0] + D-glucose-6-phosphate [cytosol_0] | several | - | - | -
trehalose transport via PEP:Pyr PTS | Phosphoenolpyruvate [cytosol_0] + TRHL [extracellular_0] <-> Pyruvate [cytosol_0] + Trehalose 6-phosphate [cytosol_0] | several | - | - | -
Cadmium translocating P type ATPase | H2O [cytosol_0] + ATP [cytosol_0] + Cd2+ [cytosol_0] -> ADP [cytosol_0] + Phosphate [cytosol_0] + H+ [cytosol_0] + Cd2+ [extracellular_0] | several | 3.6.3.3, 3.6.3.46, 3.A.3.-.- | - | -
Cob(1)alamin transport via ABC system | H2O [cytosol_0] + ATP [cytosol_0] + Cbl [extracellular_0] -> ADP [cytosol_0] + Phosphate [cytosol_0] + H+ [cytosol_0] + Cbl [cytosol_0] | several | 3.6.3.33 | - | -
ATP phosphohydrolase glycerol 3 phosphate importing | H2O [cytosol_0] + ATP [cytosol_0] + Glycerol-3-phosphate [extracellular_0] -> ADP [cytosol_0] + Phosphate [cytosol_0] + H+ [cytosol_0] + Glycerol-3-phosphate [cytosol_0] | several | 3.6.3.20, 7.6.2.j | - | -
glycerol-3-phosphate transport in via proton symport | H+ [extracellular_0] + Glycerol-3-phosphate [extracellular_0] <-> H+ [cytosol_0] + Glycerol-3-phosphate [cytosol_0] | several | - | - | -
H2Ot5 | H2O [cytosol_0] -> H2O [extracellular_0] | several | - | - | -
Glucose dehydrogenase (ubiquinone-8 as acceptor) | H2O [cytosol_0] + D-Glucose [cytosol_0] + Ubiquinone-8 [extracellular_0] -> H+ [cytosol_0] + GLCN [cytosol_0] + Ubiquinol-8 [extracellular_0] | several | - | - | -
calcium transport in/out via proton antiporter | Ca2+ [cytosol_0] + H+ [extracellular_0] <-> Ca2+ [extracellular_0] + H+ [cytosol_0] | several | 2.A.19.-.- | - | -
NAD(P) transhydrogenase | NADH [cytosol_0] + NADP [cytosol_0] + 2 H+ [extracellular_0] <-> NAD [cytosol_0] + NADPH [cytosol_0] + 2 H+ [cytosol_0] | several | 1.6.1.1 | - | -
nonpolar amino acid transporting ATPase | H2O [cytosol_0] + ATP [cytosol_0] + L-Leucine [extracellular_0] -> ADP [cytosol_0] + Phosphate [cytosol_0] + H+ [cytosol_0] + L-Leucine [cytosol_0] | several | 3.6.3.22 | - | -
Branched chain amino acid:H+ symporter (Leucine) | H+ [extracellular_0] + L-Leucine [extracellular_0] <-> H+ [cytosol_0] + L-Leucine [cytosol_0] | several | - | - | -
oligopeptide transporting ATPase | H2O [cytosol_0] + ATP [cytosol_0] + Cys-Gly [extracellular_0] -> ADP [cytosol_0] + Phosphate [cytosol_0] + H+ [cytosol_0] + Cys-Gly [cytosol_0] | several | 3.6.3.23, 3.A.1.5.- | - | -
Ammonia transport via diffusion | NH3 [extracellular_0] <-> NH3 [cytosol_0] | several | - | - | -
hexanesulfonate transport via ABC system | H2O [cytosol_0] + ATP [cytosol_0] + hexanesulfonate [extracellular_0] -> ADP [cytosol_0] + Phosphate [cytosol_0] + H+ [cytosol_0] + hexanesulfonate [cytosol_0] | several | - | - | -
transport of malonate [extraorganism-cytosol](secondary symport) | Malonate [extracellular_0] + Na+ [extracellular_0] <-> Malonate [cytosol_0] + Na+ [cytosol_0] | several | - | - | -
NMN permease | Nicotinamide ribonucleotide [extracellular_0] <-> Nicotinamide ribonucleotide [cytosol_0] | several | - | - | -
oligopeptide transporting ATPase | H2O [cytosol_0] + ATP [cytosol_0] + Gly-Met [extracellular_0] -> ADP [cytosol_0] + Phosphate [cytosol_0] + H+ [cytosol_0] + Gly-Met [cytosol_0] | several | 3.6.3.23, 3.A.1.5.- | - | -
phosphate transporting ATPase | H2O [cytosol_0] + ATP [cytosol_0] + Phosphate [extracellular_0] <-> ADP [cytosol_0] + 2 Phosphate [cytosol_0] + H+ [cytosol_0] | several | 3.6.3.27, 3.A.1.7.-, 7.3.2.1 | - | -
Proline specific permease | H+ [extracellular_0] + GABA [extracellular_0] <-> H+ [cytosol_0] + GABA [cytosol_0] | several | - | - | -
nonpolar amino acid transporting ATPase | H2O [cytosol_0] + ATP [cytosol_0] + L-Methionine [extracellular_0] -> ADP [cytosol_0] + Phosphate [cytosol_0] + L-Methionine [cytosol_0] + H+ [cytosol_0] | several | 3.6.3.22 | - | -
cytochrome oxidase bo3 (ubiquinol-8: 2.5 protons) | 0.5 O2 [cytosol_0] + 2.5 H+ [cytosol_0] + Ubiquinol-8 [cytosol_0] -> H2O [cytosol_0] + 2.5 H+ [extracellular_0] + Ubiquinone-8 [cytosol_0] | several | - | - | -
zinc transport via ABC system | H2O [cytosol_0] + ATP [cytosol_0] + Zn2+ [extracellular_0] -> ADP [cytosol_0] + Phosphate [cytosol_0] + Zn2+ [cytosol_0] + H+ [cytosol_0] | several | 3.A.1.15.-, 7.2.2.s | - | -
FE3t4 | fe3 [extracellular_0] -> fe3 [cytosol_0] | several | - | - | -
Hexadecanoate transport via proton symport | H+ [extracellular_0] + Palmitate [extracellular_0] <-> H+ [cytosol_0] + Palmitate [cytosol_0] | several | - | - | -
ATP phosphohydrolase polar amino acid importing | H2O [cytosol_0] + ATP [cytosol_0] + L-Histidine [extracellular_0] -> ADP [cytosol_0] + Phosphate [cytosol_0] + H+ [cytosol_0] + L-Histidine [cytosol_0] | several | 3.6.3.21 | - | -
oligopeptide transporting ATPase | H2O [cytosol_0] + ATP [cytosol_0] + ala-L-asp-L [extracellular_0] -> ADP [cytosol_0] + Phosphate [cytosol_0] + H+ [cytosol_0] + ala-L-asp-L [cytosol_0] | several | 3.6.3.23, 3.A.1.5.- | - | -
Branched chain amino acid:H+ symporter (Isoleucine) | H+ [extracellular_0] + L-Isoleucine [extracellular_0] <-> H+ [cytosol_0] + L-Isoleucine [cytosol_0] | several | - | - | -
ethanesulfonate transport via ABC system | H2O [cytosol_0] + ATP [cytosol_0] + ethanesulfonate [extracellular_0] -> ADP [cytosol_0] + Phosphate [cytosol_0] + H+ [cytosol_0] + ethanesulfonate [cytosol_0] | several | - | - | -
ATP phosphohydrolase taurine importing | H2O [cytosol_0] + ATP [cytosol_0] + Taurine [extracellular_0] -> ADP [cytosol_0] + Phosphate [cytosol_0] + H+ [cytosol_0] + Taurine [cytosol_0] | several | 3.6.3.36, 3.A.1.17.- | - | -
Gly-Phe ABC transporters | H2O [cytosol_0] + ATP [cytosol_0] + Gly-Phe [extracellular_0] -> ADP [cytosol_0] + Phosphate [cytosol_0] + H+ [cytosol_0] + Gly-Phe [cytosol_0] | several | 3.A.1.5.- | - | -
spermidine transport via ABC system | H2O [cytosol_0] + ATP [cytosol_0] + Spermidine [extracellular_0] -> ADP [cytosol_0] + Phosphate [cytosol_0] + H+ [cytosol_0] + Spermidine [cytosol_0] | several | 3.6.3.31 | - | -
SERt2 | L-Serine [extracellular_0] + H+ [extracellular_0] <-> L-Serine [cytosol_0] + H+ [cytosol_0] | several | 2.A.42.-.- | - | -
D methionine transport via ABC system | H2O [cytosol_0] + ATP [cytosol_0] + D-Methionine [extracellular_0] -> ADP [cytosol_0] + Phosphate [cytosol_0] + H+ [cytosol_0] + D-Methionine [cytosol_0] | several | 7.4.2.j | - | -
Gly-Cys ABC transporters | H2O [cytosol_0] + ATP [cytosol_0] + Gly-Cys [extracellular_0] -> ADP [cytosol_0] + Phosphate [cytosol_0] + H+ [cytosol_0] + Gly-Cys [cytosol_0] | several | 3.A.1.5.- | - | -
putrescine transport via ABC system | H2O [cytosol_0] + ATP [cytosol_0] + Putrescine [extracellular_0] -> ADP [cytosol_0] + Phosphate [cytosol_0] + H+ [cytosol_0] + Putrescine [cytosol_0] | several | 3.6.3.31 | - | -
D glucuronate transport via proton symport reversible | H+ [extracellular_0] + Glucuronate [extracellular_0] <-> H+ [cytosol_0] + Glucuronate [cytosol_0] | several | 2.A.1.14.- | - | -
Xanthine ion-coupled transport | H+ [extracellular_0] + XAN [extracellular_0] <-> H+ [cytosol_0] + XAN [cytosol_0] | several | 2.A.40.-.- | - | -
NADH dehydrogenase (ubiquinone-8 & 3.5 protons) | NADH [cytosol_0] + 4.5 H+ [cytosol_0] + Ubiquinone-8 [cytosol_0] <-> NAD [cytosol_0] + 3.5 H+ [extracellular_0] + Ubiquinol-8 [cytosol_0] | several | 1.6.5.3 | - | -
oligopeptide transporting ATPase | H2O [cytosol_0] + ATP [cytosol_0] + Gly-Gln [extracellular_0] -> ADP [cytosol_0] + Phosphate [cytosol_0] + H+ [cytosol_0] + Gly-Gln [cytosol_0] | several | 3.6.3.23, 3.A.1.5.- | - | -
allantoin transport in via proton symport | H+ [extracellular_0] + Allantoin [extracellular_0] <-> H+ [cytosol_0] + Allantoin [cytosol_0] | several | - | - | -
ATP phosphohydrolase disaccharide importing | H2O [cytosol_0] + ATP [cytosol_0] + Amylotriose [extracellular_0] -> ADP [cytosol_0] + Phosphate [cytosol_0] + H+ [cytosol_0] + Amylotriose [cytosol_0] | several | 3.6.3.18 | - | -
D galacturonate transport via proton symport reversible | H+ [extracellular_0] + D-Galacturonate [extracellular_0] <-> H+ [cytosol_0] + D-Galacturonate [cytosol_0] | several | 2.A.1.14.- | - | -
cytosine transport in via proton symport | H+ [extracellular_0] + Cytosine [extracellular_0] <-> H+ [cytosol_0] + Cytosine [cytosol_0] | several | - | - | -
ATP phosphohydrolase polar amino acid importing | H2O [cytosol_0] + ATP [cytosol_0] + L-Aspartate [extracellular_0] -> ADP [cytosol_0] + Phosphate [cytosol_0] + L-Aspartate [cytosol_0] + H+ [cytosol_0] | several | 3.6.3.21 | - | -
D-galactonate transport via proton symport, reversible | H+ [extracellular_0] + D-Galactonate [extracellular_0] <-> H+ [cytosol_0] + D-Galactonate [cytosol_0] | several | - | - | -
K plus importing ATPase | H2O [cytosol_0] + ATP [cytosol_0] + K+ [extracellular_0] -> ADP [cytosol_0] + Phosphate [cytosol_0] + H+ [cytosol_0] + K+ [cytosol_0] | several | 3.6.3.10, 3.6.3.12, 7.2.2.d | - | -
Thiamine transporter | H+ [extracellular_0] + Thiamin [extracellular_0] <-> H+ [cytosol_0] + Thiamin [cytosol_0] | several | - | - | -
monosaccharide transporting ATPase | H2O [cytosol_0] + ATP [cytosol_0] + Thyminose [extracellular_0] -> ADP [cytosol_0] + Phosphate [cytosol_0] + H+ [cytosol_0] + Thyminose [cytosol_0] | several | 3.6.3.17 | - | -
Maltose-ABC transport | H2O [cytosol_0] + ATP [cytosol_0] + Maltose [extracellular_0] -> ADP [cytosol_0] + Phosphate [cytosol_0] + H+ [cytosol_0] + Maltose [cytosol_0] | several | 3.6.3.18, 3.6.3.19, 3.A.1.1.- | - | -
Arsenate transporter | Arsenate [cytosol_0] -> Arsenate [extracellular_0] | several | - | - | -
ATP phosphohydrolase polar amino acid importing | H2O [cytosol_0] + ATP [cytosol_0] + L-Glutamate [extracellular_0] -> ADP [cytosol_0] + Phosphate [cytosol_0] + L-Glutamate [cytosol_0] + H+ [cytosol_0] | several | 3.6.3.21 | - | -
Isethionate transport via ABC system | H2O [cytosol_0] + ATP [cytosol_0] + Isethionate [extracellular_0] -> ADP [cytosol_0] + Phosphate [cytosol_0] + H+ [cytosol_0] + Isethionate [cytosol_0] | several | - | - | -
butanesulfonate transport via ABC system | H2O [cytosol_0] + ATP [cytosol_0] + butanesulfonate [extracellular_0] -> ADP [cytosol_0] + Phosphate [cytosol_0] + H+ [cytosol_0] + butanesulfonate [cytosol_0] | several | - | - | -
Inorganic phosphate transporter | Phosphate [cytosol_0] + H+ [cytosol_0] -> Phosphate [extracellular_0] + H+ [extracellular_0] | several | 2.A.20.-.- | - | -
L-tryptophan transport in via proton symport | L-Tryptophan [extracellular_0] + H+ [extracellular_0] <-> L-Tryptophan [cytosol_0] + H+ [cytosol_0] | several | 2.A.3.1.- | - | -
Gly-Try ABC transporters | H2O [cytosol_0] + ATP [cytosol_0] + Gly-Tyr [extracellular_0] -> ADP [cytosol_0] + Phosphate [cytosol_0] + H+ [cytosol_0] + Gly-Tyr [cytosol_0] | several | 3.A.1.5.- | - | -
sulfate transporting ATPase | H2O [cytosol_0] + ATP [cytosol_0] + Sulfate [extracellular_0] -> ADP [cytosol_0] + Phosphate [cytosol_0] + Sulfate [cytosol_0] + H+ [cytosol_0] | several | 3.6.3.25 | - | -
sulfate transport in via proton symport | Sulfate [extracellular_0] + H+ [extracellular_0] <-> Sulfate [cytosol_0] + H+ [cytosol_0] | several | 2.A.53.-.- | - | -
ATP phosphohydrolase ferric ion transporting | H2O [cytosol_0] + ATP [cytosol_0] + fe3 [extracellular_0] -> ADP [cytosol_0] + Phosphate [cytosol_0] + H+ [cytosol_0] + fe3 [cytosol_0] | several | 3.6.3.30, 7.2.2.e | - | -
Proton sodium antiport | H+ [cytosol_0] + Na+ [extracellular_0] <-> H+ [extracellular_0] + Na+ [cytosol_0] | several | - | - | -
Tetradecanoate transport via proton symport | H+ [extracellular_0] + Myristic acid [extracellular_0] <-> H+ [cytosol_0] + Myristic acid [cytosol_0] | several | - | - | -
manganese transport in via proton symport | Mn2+ [extracellular_0] + H+ [extracellular_0] -> Mn2+ [cytosol_0] + H+ [cytosol_0] | several | 2.A.55.-.- | - | -
cobalt transport in/out via permease (no H+) | Co2+ [cytosol_0] <-> Co2+ [extracellular_0] | several | - | - | -
L-methionine S-oxide transport via ABC system | H2O [cytosol_0] + ATP [cytosol_0] + L-Methionine S-oxide [extracellular_0] -> ADP [cytosol_0] + Phosphate [cytosol_0] + H+ [cytosol_0] + L-Methionine S-oxide [cytosol_0] | several | - | - | -
Transport of a ketoglutarate extracellular | 2-Oxoglutarate [extracellular_0] + H+ [extracellular_0] <-> 2-Oxoglutarate [cytosol_0] + H+ [cytosol_0] | several | 2.A.1.6.- | - | -
Mercury (Hg+2) ABC transporter | H2O [cytosol_0] + ATP [cytosol_0] + Hg2+ [cytosol_0] -> ADP [cytosol_0] + Phosphate [cytosol_0] + H+ [cytosol_0] + Hg2+ [extracellular_0] | several | - | - | -
oligopeptide transporting ATPase | H2O [cytosol_0] + ATP [cytosol_0] + Ala-Leu [extracellular_0] -> ADP [cytosol_0] + Phosphate [cytosol_0] + H+ [cytosol_0] + Ala-Leu [cytosol_0] | several | 3.6.3.23, 3.A.1.5.- | - | -
ethanolamine transport in/out via proton symport | H+ [extracellular_0] + Aminoethanol [extracellular_0] <-> H+ [cytosol_0] + Aminoethanol [cytosol_0] | several | 2.A.3.5.- | - | -
cysteate transport via ABC system | H2O [cytosol_0] + ATP [cytosol_0] + L-Cysteate [extracellular_0] -> ADP [cytosol_0] + Phosphate [cytosol_0] + H+ [cytosol_0] + L-Cysteate [cytosol_0] | several | - | - | -
oligopeptide transporting ATPase | H2O [cytosol_0] + ATP [cytosol_0] + gly-asp-L [extracellular_0] -> ADP [cytosol_0] + Phosphate [cytosol_0] + H+ [cytosol_0] + gly-asp-L [cytosol_0] | several | 3.6.3.23 | - | -
Fe(III)dicitrate-ABC transport | H2O [cytosol_0] + ATP [cytosol_0] + Fe(III)dicitrate [extracellular_0] -> ADP [cytosol_0] + Phosphate [cytosol_0] + H+ [cytosol_0] + Fe(III)dicitrate [cytosol_0] | several | 3.6.3.34, 7.2.2.r | - | -
nitrate transport in via proton symport | H+ [extracellular_0] + Nitrate [extracellular_0] <-> H+ [cytosol_0] + Nitrate [cytosol_0] | several | - | - | -
phosphate transport inout via three Na plus symporter | Phosphate [extracellular_0] + 3 Na+ [extracellular_0] <-> Phosphate [cytosol_0] + 3 Na+ [cytosol_0] | several | 2.A.58.-.- | - | -
MOPS transport via ABC system | H2O [cytosol_0] + ATP [cytosol_0] + MOPS [extracellular_0] -> ADP [cytosol_0] + Phosphate [cytosol_0] + H+ [cytosol_0] + MOPS [cytosol_0] | several | - | - | -
cytochrome oxidase bd (menaquinol-8: 2 protons) | 0.5 O2 [cytosol_0] + 2 H+ [cytosol_0] + Menaquinol 8 [cytosol_0] -> H2O [cytosol_0] + 2 H+ [extracellular_0] + Menaquinone 8 [cytosol_0] | several | - | - | -
Hypoxanthine ion-coupled transport | H+ [extracellular_0] + HYXN [extracellular_0] <-> H+ [cytosol_0] + HYXN [cytosol_0] | several | - | - | -
sulfoacetate transport via ABC system | H2O [cytosol_0] + ATP [cytosol_0] + Sulfoacetate [extracellular_0] -> ADP [cytosol_0] + Phosphate [cytosol_0] + H+ [cytosol_0] + Sulfoacetate [cytosol_0] | several | - | - | -
Dipeptide transport via ABC system (gly-pro-L) | H2O [cytosol_0] + ATP [cytosol_0] + gly-pro-L [extracellular_0] -> ADP [cytosol_0] + Phosphate [cytosol_0] + H+ [cytosol_0] + gly-pro-L [cytosol_0] | several | 3.A.1.5.- | - | -
thiosulfate transport via ABC system | H2O [cytosol_0] + ATP [cytosol_0] + H2S2O3 [extracellular_0] -> ADP [cytosol_0] + Phosphate [cytosol_0] + H+ [cytosol_0] + H2S2O3 [cytosol_0] | several | 3.6.3.25, 7.3.2.d | - | -
maltohexaose transport via ABC system | H2O [cytosol_0] + ATP [cytosol_0] + Maltohexaose [extracellular_0] -> ADP [cytosol_0] + Phosphate [cytosol_0] + H+ [cytosol_0] + Maltohexaose [cytosol_0] | several | - | - | -
Gly-Leu ABC transporters | H2O [cytosol_0] + ATP [cytosol_0] + Gly-Leu [extracellular_0] -> ADP [cytosol_0] + Phosphate [cytosol_0] + H+ [cytosol_0] + Gly-Leu [cytosol_0] | several | 3.A.1.5.- | - | -
TYRt6 | H+ [extracellular_0] + L-Tyrosine [extracellular_0] <-> H+ [cytosol_0] + L-Tyrosine [cytosol_0] | several | 2.A.3.1.- | - | -
nonpolar amino acid transporting ATPase | H2O [cytosol_0] + ATP [cytosol_0] + L-Isoleucine [extracellular_0] -> ADP [cytosol_0] + Phosphate [cytosol_0] + H+ [cytosol_0] + L-Isoleucine [cytosol_0] | several | 3.6.3.22 | - | -
O2 transport via diffusion | O2 [extracellular_0] <-> O2 [cytosol_0] | several | - | - | -
choline transport via proton symport | H+ [extracellular_0] + Choline [extracellular_0] <-> H+ [cytosol_0] + Choline [cytosol_0] | several | - | - | -
Dipeptide transport via ABC system (gly-glu) | H2O [cytosol_0] + ATP [cytosol_0] + gly-glu-L [extracellular_0] -> ADP [cytosol_0] + Phosphate [cytosol_0] + H+ [cytosol_0] + gly-glu-L [cytosol_0] | several | - | - | -
L-valine transport in via proton symport | H+ [extracellular_0] + L-Valine [extracellular_0] <-> H+ [cytosol_0] + L-Valine [cytosol_0] | several | - | - | -
methanesulfonate transport via ABC system | H2O [cytosol_0] + ATP [cytosol_0] + methanesulfonate [extracellular_0] -> ADP [cytosol_0] + Phosphate [cytosol_0] + H+ [cytosol_0] + methanesulfonate [cytosol_0] | several | - | - | -
oligopeptide transporting ATPase | H2O [cytosol_0] + ATP [cytosol_0] + Ala-Gln [extracellular_0] -> ADP [cytosol_0] + Phosphate [cytosol_0] + H+ [cytosol_0] + Ala-Gln [cytosol_0] | several | 3.6.3.23, 3.A.1.5.- | - | -
Uracil permease | H+ [extracellular_0] + Uracil [extracellular_0] <-> H+ [cytosol_0] + Uracil [cytosol_0] | several | 2.A.40.-.- | - | -
ATP phosphohydrolase polar amino acid importing | H2O [cytosol_0] + ATP [cytosol_0] + L-Glutamine [extracellular_0] -> ADP [cytosol_0] + Phosphate [cytosol_0] + L-Glutamine [cytosol_0] + H+ [cytosol_0] | several | 3.6.3.21, 7.4.2.1 | - | -
Dipeptide transport via ABC system (met-ala) | H2O [cytosol_0] + ATP [cytosol_0] + met-L-ala-L [extracellular_0] -> ADP [cytosol_0] + Phosphate [cytosol_0] + H+ [cytosol_0] + met-L-ala-L [cytosol_0] | several | 3.A.1.5.- | - | -
nonpolar amino acid transporting ATPase | H2O [cytosol_0] + ATP [cytosol_0] + L-Valine [extracellular_0] -> ADP [cytosol_0] + Phosphate [cytosol_0] + H+ [cytosol_0] + L-Valine [cytosol_0] | several | 3.6.3.22 | - | -
Dipeptide transport via ABC system (gly-asn) | H2O [cytosol_0] + ATP [cytosol_0] + gly-asn-L [extracellular_0] -> ADP [cytosol_0] + Phosphate [cytosol_0] + H+ [cytosol_0] + gly-asn-L [cytosol_0] | several | 3.A.1.5.- | - | -
Octadecanoate transport via proton symport | H+ [extracellular_0] + ocdca [extracellular_0] <-> H+ [cytosol_0] + ocdca [cytosol_0] | several | - | - | -
Potassium uptake | K+ [extracellular_0] <-> K+ [cytosol_0] | several | 1.A.1.-.- | - | -
oligopeptide transporting ATPase | H2O [cytosol_0] + ATP [cytosol_0] + Ala-His [extracellular_0] -> ADP [cytosol_0] + Phosphate [cytosol_0] + H+ [cytosol_0] + Ala-His [cytosol_0] | several | 3.6.3.23, 3.A.1.5.- | - | -
PHEt6 | L-Phenylalanine [extracellular_0] + H+ [extracellular_0] <-> L-Phenylalanine [cytosol_0] + H+ [cytosol_0] | several | 2.A.3.1.- | - | -
Maltose permease MAL31 | H+ [extracellular_0] + L-Malate [extracellular_0] <-> H+ [cytosol_0] + L-Malate [cytosol_0] | several | 2.A.56.-.- | - | -
L lysine transport out via proton antiport reversible | L-Lysine [cytosol_0] + H+ [extracellular_0] <-> L-Lysine [extracellular_0] + H+ [cytosol_0] | several | - | - | -
CO2 transporter via diffusion | CO2 [extracellular_0] <-> CO2 [cytosol_0] | several | - | - | -
Heme transport via ABC system | H2O [cytosol_0] + Heme [extracellular_0] + ATP [cytosol_0] -> ADP [cytosol_0] + Phosphate [cytosol_0] + H+ [cytosol_0] + Heme [cytosol_0] | several | - | - | -
Menaquinone transport | Menaquinone 7 [extracellular_0] -> Menaquinone 7 [cytosol_0] | several | - | - | -
chlorideion transport out via diffusion | Cl- [extracellular_0] -> Cl- [cytosol_0] | several | - | - | -
folate transport via proton simport | H+ [extracellular_0] + Folate [extracellular_0] -> Folate [cytosol_0] + H+ [cytosol_0] | several | - | - | -
Na plus Proline L symporter | L-Proline [extracellular_0] + Na+ [extracellular_0] <-> L-Proline [cytosol_0] + Na+ [cytosol_0] | several | - | - | -
EX_pro_L_e | L-Proline [cytosol_0] <-> L-Proline [extracellular_0] | several | - | - | -
L-proline transport in via proton symport | H+ [extracellular_0] + L-Proline [extracellular_0] <-> H+ [cytosol_0] + L-Proline [cytosol_0] | several | - | - | -
Copper transport via ABC system | H2O [cytosol_0] + ATP [cytosol_0] + Cu2+ [extracellular_0] -> ADP [cytosol_0] + Phosphate [cytosol_0] + Cu2+ [cytosol_0] + H+ [cytosol_0] | several | - | - | -
Copper transporting ATPase | H2O [cytosol_0] + ATP [cytosol_0] + Cu2+ [cytosol_0] -> ADP [cytosol_0] + Phosphate [cytosol_0] + Cu2+ [extracellular_0] + H+ [cytosol_0] | several | 3.6.3.-, 3.6.3.4, 3.A.3.-.- | - | -
Mg2 plus importing ATPase | H2O [cytosol_0] + ATP [cytosol_0] + Mg [extracellular_0] -> ADP [cytosol_0] + Phosphate [cytosol_0] + H+ [cytosol_0] + Mg [cytosol_0] | several | 3.6.3.2, 7.2.2.m | - | -
magnesium transport in/out via permease (no H+) | Mg [cytosol_0] <-> Mg [extracellular_0] | several | 1.A.35.-.- | - | -
monosaccharide transporting ATPase | H2O [cytosol_0] + ATP [cytosol_0] + D-Ribose [extracellular_0] -> ADP [cytosol_0] + Phosphate [cytosol_0] + H+ [cytosol_0] + D-Ribose [cytosol_0] | several | 3.6.3.17 | - | -
D-ribose transport out via ABC system | H2O [cytosol_0] + ATP [cytosol_0] + D-Ribose [cytosol_0] -> ADP [cytosol_0] + Phosphate [cytosol_0] + H+ [cytosol_0] + D-Ribose [extracellular_0] | several | 3.A.1.2.- | - | -